Organism: Pseudomonas aeruginosa
Category: Metabolite Pathway / Metabolic
Propagated by homology from SMP0001131

Description:
Phospholipids are membrane components in P. aeruginosa. All phospholipids contain sn-glycerol-3-phosphate esterified with fatty acids at the sn-1 and sn-2 positions. The reaction starts from a glycerone phosphate (dihydroxyacetone phosphate) produced in glycolysis. The glycerone phosphate is transformed into an sn-glycerol 3-phosphate (glycerol 3 phosphate) by NADPH-driven glycerol-3-phosphate dehydrogenase. sn-Glycerol 3-phosphate is transformed to a 1-acyl-sn-glycerol 3-phosphate (lysophosphatidic acid). This can be achieved by an sn-glycerol-3-phosphate acyltransferase that interacts either with a long-chain acyl-CoA or with an acyl-[acp]. The 1-acyl-sn-glycerol 3-phosphate is transformed into a 1,2-diacyl-sn-glycerol 3-phosphate (phosphatidic acid) through a 1-acylglycerol-3-phosphate O-acyltransferase. This compound is then converted into a CPD-diacylglycerol through a CTP phosphatidate cytididyltransferase. CPD-diacylglycerol can be transformed either into an L-1-phosphatidylserine or an L-1-phosphatidylglycerol-phosphate through a phosphatidylserine synthase or a phosphatidylglycerophosphate synthase, respectively. The L-1-phosphatidylserine transforms into L-1-phosphatidylethanolamine through a phosphatidylserine decarboxylase. On the other hand, L-1-phosphatidylglycerol-phosphate gets transformed into an L-1-phosphatidyl-glycerol through a phosphatidylglycerophosphatase. These 2 products combine to produce a cardiolipin and an ethanolamine. The L-1 phosphatidyl-glycerol can also interact with cardiolipin synthase resulting in a glycerol and a cardiolipin.

Reactions:
1. Dihydroxyacetone phosphate + Hydrogen Ion + NADPH => NADP + Glycerol 3-phosphate; enzyme: glycerol-3-phosphate dehydrogenase (aerobic); EC 1.1.1.94
2. Glycerol 3-phosphate + 9,10-Methylenetetradecanoyl-CoA => Coenzyme A + LPA(15:0cycw5/0:0); enzyme: Glycerol-3-phosphate acyltransferase (plsB)
3. LPA(15:0cycw5/0:0) + acyl-[acp] => a holo-[acyl-carrier protein] + PA(15:0cycw5/16:0); EC 2.3.1.51
4. Cytidine triphosphate + Hydrogen Ion + PA(15:0cycw5/16:0) => CDP-DG(15:0cycw5/16:0) + Pyrophosphate
5. CDP-DG(15:0cycw5/16:0) + L-Serine => Cytidine monophosphate + Hydrogen Ion + PS(15:0cycw5/16:0)
6. Hydrogen Ion + PS(15:0cycw5/16:0) => Carbon dioxide + PE(15:0cycw5/16:0); enzyme: Phosphatidylserine decarboxylase proenzyme (psd)
7. LPA(15:0cycw5/0:0) + Palmityl-CoA => Coenzyme A + PA(15:0cycw5/16:0)
8. acyl-[acp] + Glycerol 3-phosphate => a holo-[acyl-carrier protein] + LPA(15:0cycw5/0:0); enzyme: Glycerol-3-phosphate acyltransferase (plsB); EC 2.3.1.15
9. CDP-DG(19:0cycw7/16:0) + Glycerol 3-phosphate => Cytidine monophosphate + Hydrogen Ion + PGP(19:0cycw7/16:0); EC 2.7.8.5
10. Water + PGP(19:0cycw7/16:0) => PG(19:0cycw7/16:0) + Phosphate; enzyme: phosphatidylglycerophosphatase
11. PG(19:0cycw7/16:0) + PG(15:0cycw5/16:0) => Glycerol + CL(15:0cycw5/16:0/19:0cycw7/16:0); enzyme: cardiolipin synthase (clsA); EC 2.7.8.-
12. PG(19:0cycw7/16:0) + PE(15:0cycw5/16:0) => Ethanolamine + CL(15:0cycw5/16:0/19:0cycw7/16:0)

Linked pathways:
Glycolysis and Pyruvate Dehydrogenase (SMP0000807) via Dihydroxyacetone phosphate

Proteins:
Cardiolipin synthase A (clsA, B7V5T6); acyl-[acp]; Phosphatidylserine decarboxylase proenzyme (psd, A6VD70); Glycerol-3-phosphate acyltransferase (plsB, B7V2U0)

Metabolites:
9,10-Methylenetetradecanoyl-CoA; CDP-DG(15:0cycw5/16:0); CDP-DG(19:0cycw7/16:0); CL(15:0cycw5/16:0/19:0cycw7/16:0); Carbon dioxide; Coenzyme A; Cytidine monophosphate; Cytidine triphosphate; Dihydroxyacetone phosphate; Ethanolamine; Glycerol; Glycerol 3-phosphate; Hydrogen Ion; L-Serine; LPA(15:0cycw5/0:0); NADP; NADPH; PA(15:0cycw5/16:0); PE(15:0cycw5/16:0); PG(15:0cycw5/16:0); PG(19:0cycw7/16:0); PGP(19:0cycw7/16:0); PS(15:0cycw5/16:0); Palmityl-CoA; Phosphate; Pyrophosphate; Water; a holo-[acyl-carrier protein]

References:
PMID 17038190, PMID 28767643, PMID 8654980, PMID 10984043, PMID 19047519

Pathway: Phospholipid Biosynthesis CL(15:0cycw5/16:0/19:0cycw7/16:0) (SMP0121443, PW122751)